Purine catabolism in Escherichia coli KTE162
Subsystem of AGORA2 Escherichia coli KTE162, a genome-scale metabolic model of Escherichia coli KTE162, version 2.01. It holds 17 reactions and 26 genes.

1. 5aizc decarboxylase, EC 4.1.1.21
   5-amino-1-(5-phospho-D-ribosyl)imidazole-4-carboxylate + H+ → 5-amino-1-(5-phospho-D-ribosyl)imidazole + CO2  (cytosol)
   Genes: (A31I_RS19445 and A31I_RS19450) or A31I_RS19450 or A31I_RS19445
   MetaNetX MNXR81638

2. 5-Hydroxyisourate amidohydrolase
   5-Hydroxyisourate + H2O ⇌ 5-Hydroxy-2-oxo-4-ureido-2,5-dihydro-1H-imidazole-5-carboxylate + H+  (cytosol)
   Genes: WP_000126542.1 or A31I_RS17035

3. Adenosine Deaminase, EC 3.5.4.4
   Adenosine + H2O + H+ → Inosine + Ammonium  (cytosol)
   Genes: A31I_RS14225 or WP_000567530.1
   Rhea 24411; KEGG R01560; MetaNetX MNXR95432

4. Purine-Nucleoside Phosphorylase (Inosine), EC 2.4.2.1, 2.4.2.15
   Inosine + phosphate ⇌ Hypoxanthine + alpha-D-Ribose 1-phosphate  (cytosol)
   Genes: A31I_RS22615 or A31I_RS09960 or (WP_000224877.1 or WP_000283881.1)
   Rhea 27649; KEGG R01863; MetaNetX MNXR103347

5. Purine-Nucleoside Phosphorylase (Deoxyinosine), EC 2.4.2.1, 2.4.2.4
   Deoxyinosine + phosphate ⇌ 2-Deoxy-D-ribose 1-phosphate + Hypoxanthine  (cytosol)
   Genes: A31I_RS22615 or A31I_RS09960 or (WP_000224877.1 or WP_000283881.1)
   Rhea 27753; KEGG R02748; MetaNetX MNXR103348

6. Purine-Nucleoside Phosphorylase (Deoxyadenosine), EC 2.4.2.1
   2-deoxyadenosine + phosphate ⇌ 2-Deoxy-D-ribose 1-phosphate + Adenine  (cytosol)
   Genes: A31I_RS22615 or A31I_RS09960 or (WP_000224877.1 or WP_000283881.1)
   Rhea 27745; KEGG R02557; MetaNetX MNXR103344

7. Purine-Nucleoside Phosphorylase (Deoxyguanosine), EC 2.4.2.1, 2.4.2.4
   Deoxyguanosine + phosphate ⇌ 2-Deoxy-D-ribose 1-phosphate + Guanine  (cytosol)
   Genes: A31I_RS22615 or A31I_RS09960 or (WP_000283881.1 or WP_000224877.1)
   Rhea 27741; KEGG R01969; MetaNetX MNXR103346

8. Guanine Deaminase, EC 3.5.4.3
   Guanine + H2O + H+ → Ammonium + Xanthine  (cytosol)
   Genes: (A31I_RS07850 or WP_001296347.1) or (WP_000567530.1 or A31I_RS14225)
   Rhea 14668; KEGG R01676; MetaNetX MNXR100464

9. Xanthine phosphoribosyltransferase, reversible, EC 2.4.2.22, 2.4.2.8
   Diphosphate + Xanthosine 5-phosphate ⇌ 5-Phospho-alpha-D-ribose 1-diphosphate + Xanthine  (cytosol)
   Genes: A31I_RS21875 or A31I_RS20625 or WP_001291991.1
   MetaNetX MNXR70076

10. Xanthine:NAD+ Oxidoreductase, EC 1.17.1.4
   H2O + NAD+ + Xanthine → H+ + NADH + Urate  (cytosol)
   Genes: A31I_RS07935 and A31I_RS07925 and A31I_RS07930
   MetaNetX MNXR5348

11. Purine-Nucleoside Phosphorylase (Guanosine), EC 2.4.2.1, 2.4.2.15
   Guanosine + phosphate ⇌ Guanine + alpha-D-Ribose 1-phosphate  (cytosol)
   Genes: A31I_RS22615 or A31I_RS09960 or (WP_000224877.1 or WP_000283881.1)
   Rhea 13236; KEGG R02147; MetaNetX MNXR103345

12. Purine nucleoside:orthophosphate ribosyltransferase
   Nebularine + phosphate ⇌ Purine + alpha-D-Ribose 1-phosphate  (cytosol)
   Genes: WP_000283881.1 or WP_000224877.1

13. adenosine hydrolase, EC 3.2.2.8
   Adenosine + H2O → Adenine + D-ribose  (cytosol)
   Genes: A31I_RS11075 or A31I_RS22380
   MetaNetX MNXR68287

14. allantoinase, EC 3.5.2.5
   Allantoin + H2O → allantoate + H+  (cytosol)
   Genes: A31I_RS19500
   MetaNetX MNXR81659

15. 5-Nucleotidase (IMP), EC 3.1.3.5, 3.1.3.99
   H2O + IMP → Inosine + phosphate  (cytosol)
   Genes: A31I_RS02085 or A31I_RS19665
   Rhea 27721; KEGG R01126; MetaNetX MNXR102030

16. ureidoglycolate dehydrogenase, EC 1.1.1.154
   NAD+ + (-)-Ureidoglycolate → H+ + NADH + Oxalureate  (cytosol)
   Genes: (WP_000703882.1 or A31I_RS19475 or WP_000214542.1) or (WP_000703882.1 or WP_000214542.1 or A31I_RS19475)
   MetaNetX MNXR5296

17. (S)-urdglyc[c]:nad[c]P+ oxidoreductase, EC 1.1.1.154
   NADP+ + (-)-Ureidoglycolate ⇌ H+ + NADPH + Oxalureate  (cytosol)
   Genes: (WP_000214542.1 or A31I_RS19475 or WP_000703882.1) or (WP_000703882.1 or WP_000214542.1 or A31I_RS19475)
   MetaNetX MNXR6856